Alanine, aspartate and glutamate metabolism in Gardnerella vaginalis
Subsystem of 2702.167 (emmamglass/bacterialvaginosis_interactions), a genome-scale metabolic model of Gardnerella vaginalis. It holds 9 reactions and 13 genes.
The model file names no subsystems; reactions are grouped by the subsystem or pathway that their identifiers have in BiGG, VMH, KEGG or MetaCyc, so a group may be only a fragment of its pathway.
Identifiers like gvg:HMPREF0421_20588 are KEGG genes, often of other species, which seem to stand in for this genome's matching genes.

1. ARGSS, EC 6.3.4.5
   L-Aspartate + Citrulline + ATP => L-Argininosuccinate + PPi + AMP + 2 H+  (cytosol)
   Genes: gvg:HMPREF0421_20588

2. 2-(Nomega-L-arginino)succinate arginine-lyase (fumarate-forming), EC 4.3.2.1
   L-Argininosuccinate <=> L-Arginine + Fumarate  (cytosol)
   Genes: gvg:HMPREF0421_20589

3. GOGAT, EC 1.4.1.13
   NADP + 2 L-Glutamate <=> NADPH + 2-Oxoglutarate + L-Glutamine + H+  (cytosol)
   Genes: dps:DP0632 or tle:Tlet_0421

4. Glutamate Dehydrogenase 2, EC 1.4.1.3, 1.4.1.4
   H2O + NADP + L-Glutamate <=> NADPH + NH3 + 2-Oxoglutarate + H+  (cytosol)
   Genes: dps:DP0632 or tle:Tlet_0421

5. ALT, EC 2.6.1.2
   2-Oxoglutarate + L-Alanine <=> Pyruvate + L-Glutamate  (cytosol)
   Genes: gvg:HMPREF0421_20226 or gvg:HMPREF0421_20798

6. Glutamate-Ammonia Ligase, EC 6.3.1.2
   ATP + NH3 + L-Glutamate => ADP + Phosphate + L-Glutamine + H+  (cytosol)
   Genes: gvg:HMPREF0421_20432 or gva:HMPREF0424_1112

7. Glucosamine--Fructose-6-Phosphate Aminotransferase (Isomerizing), EC 2.6.1.16
   L-Glutamine + D-fructose-6-phosphate <=> D-Glucosamine phosphate + L-Glutamate  (cytosol)
   Genes: gvh:HMPREF9231_0647

8. 2-oxoglutarate-glutamate aminotransferase, EC 2.6.1.1
   2-Oxoglutarate + L-Aspartate <=> L-Glutamate + Oxaloacetate  (cytosol)
   Genes: gvg:HMPREF0421_20325

9. GLUN, EC 3.5.1.2, 3.5.1.38, 6.3.5.4
   H2O + L-Glutamine => NH3 + L-Glutamate  (cytosol)
   Genes: haxi:HAALTHF_04080n or gvg:HMPREF0421_20758 or gvg:HMPREF0421_20757